Biosynthesis of secondary metabolites - Streptomyces hygroscopicus subsp. jinggangensis TL01 (part 1 of 4)
KEGG pathway sho01110
Organism: Streptomyces hygroscopicus subsp. jinggangensis TL01 (Prokaryotes > Bacteria > Actinomycetota > Streptomyces)
The steps and any description are KEGG's general ones. This genome's genes are matched to them by orthology.
Class: Pathway map

## Valine/isoleucine biosynthesis, pyruvate => valine / 2-oxobutanoate => isoleucine (module M00019, complete in this genome)
1) Pyruvate <=> (S)-2-Acetolactate. (S)-2-Acetolactate + CO2 <=> 2 Pyruvate (R00226, EC 2.2.1.6). Catalysed by acetolactate synthase I/II/III large subunit: SHJGH_1504, SHJGH_4032, SHJGH_6369; acetolactate synthase I/III small subunit: SHJGH_6370.
2) (S)-2-Acetolactate <=> 3-Hydroxy-3-methyl-2-oxobutanoic acid (R05071, EC 1.1.1.86). Catalysed by ketol-acid reductoisomerase: SHJGH_6371.
3) 3-Hydroxy-3-methyl-2-oxobutanoic acid <=> (R)-2,3-Dihydroxy-3-methylbutanoate. (R)-2,3-Dihydroxy-3-methylbutanoate + NADP+ <=> 3-Hydroxy-3-methyl-2-oxobutanoic acid + NADPH + H+ (R04440, EC 1.1.1.86). Catalysed by ketol-acid reductoisomerase: SHJGH_6371.
Alternative to steps 2-3: (S)-2-Acetolactate => (R)-2,3-Dihydroxy-3-methylbutanoate. (R)-2,3-Dihydroxy-3-methylbutanoate + NADP+ <=> (S)-2-Acetolactate + NADPH + H+ (R04439, EC 1.1.1.86). Catalysed by ketol-acid reductoisomerase: SHJGH_6371.
4) (R)-2,3-Dihydroxy-3-methylbutanoate <=> 3-Methyl-2-oxobutanoic acid. (R)-2,3-Dihydroxy-3-methylbutanoate <=> 3-Methyl-2-oxobutanoic acid + H2O (R04441, EC 4.2.1.9). Catalysed by dihydroxy-acid dehydratase: SHJGH_5346.
5) 3-Methyl-2-oxobutanoic acid <=> L-Valine. L-Valine + 2-Oxoglutarate <=> 3-Methyl-2-oxobutanoic acid + L-Glutamate (R01214, EC 2.6.1.42). Catalysed by branched-chain amino acid aminotransferase: SHJGH_2731, SHJGH_6385.
6) New starting compound: 2-Oxobutanoate <=> (S)-2-Aceto-2-hydroxybutanoate. Pyruvate + 2-Oxobutanoate <=> (S)-2-Aceto-2-hydroxybutanoate + CO2 (R08648, EC 2.2.1.6). Catalysed by acetolactate synthase I/II/III large subunit: SHJGH_1504, SHJGH_4032, SHJGH_6369; acetolactate synthase I/III small subunit: SHJGH_6370.
7) (S)-2-Aceto-2-hydroxybutanoate <=> (R)-3-Hydroxy-3-methyl-2-oxopentanoate (R05069, EC 1.1.1.86). Catalysed by ketol-acid reductoisomerase: SHJGH_6371.
8) (R)-3-Hydroxy-3-methyl-2-oxopentanoate <=> (R)-2,3-Dihydroxy-3-methylpentanoate. (R)-2,3-Dihydroxy-3-methylpentanoate + NADP+ <=> (R)-3-Hydroxy-3-methyl-2-oxopentanoate + NADPH + H+ (R05068, EC 1.1.1.86). Catalysed by ketol-acid reductoisomerase: SHJGH_6371.
9) (R)-2,3-Dihydroxy-3-methylpentanoate <=> (S)-3-Methyl-2-oxopentanoic acid. (R)-2,3-Dihydroxy-3-methylpentanoate <=> (S)-3-Methyl-2-oxopentanoic acid + H2O (R05070, EC 4.2.1.9). Catalysed by dihydroxy-acid dehydratase: SHJGH_5346.
10) (S)-3-Methyl-2-oxopentanoic acid <=> L-Isoleucine. L-Isoleucine + 2-Oxoglutarate <=> (S)-3-Methyl-2-oxopentanoic acid + L-Glutamate (R02199, EC 2.6.1.42). Catalysed by branched-chain amino acid aminotransferase: SHJGH_2731, SHJGH_6385.

## Histidine biosynthesis, PRPP => histidine (module M00026, complete in this genome)
1) 5-Phospho-alpha-D-ribose 1-diphosphate <=> 1-(5-Phospho-D-ribosyl)-ATP. 1-(5-Phospho-D-ribosyl)-ATP + Diphosphate <=> ATP + 5-Phospho-alpha-D-ribose 1-diphosphate (R01071, EC 2.4.2.17). Catalysed by ATP phosphoribosyltransferase: SHJGH_2638.
2) 1-(5-Phospho-D-ribosyl)-ATP <=> Phosphoribosyl-AMP. 1-(5-Phospho-D-ribosyl)-ATP + H2O <=> Phosphoribosyl-AMP + Diphosphate (R04035, EC 3.6.1.31). Catalysed by phosphoribosyl-ATP pyrophosphohydrolase: SHJGH_2639.
3) Phosphoribosyl-AMP <=> 5-(5-Phospho-D-ribosylaminoformimino)-1-(5-phosphoribosyl)-imidazole-4-carboxamide. Phosphoribosyl-AMP + H2O <=> 5-(5-Phospho-D-ribosylaminoformimino)-1-(5-phosphoribosyl)-imidazole-4-carboxamide (R04037, EC 3.5.4.19). Catalysed by phosphoribosyl-AMP cyclohydrolase: SHJGH_3285.
4) 5-(5-Phospho-D-ribosylaminoformimino)-1-(5-phosphoribosyl)-imidazole-4-carboxamide <=> N-(5'-Phospho-D-1'-ribulosylformimino)-5-amino-1-(5''-phospho-D-ribosyl)-4-imidazolecarboxamide (R04640, EC 5.3.1.16). Catalysed by phosphoribosyl isomerase A: SHJGH_3292.
5) N-(5'-Phospho-D-1'-ribulosylformimino)-5-amino-1-(5''-phospho-D-ribosyl)-4-imidazolecarboxamide <=> D-erythro-1-(Imidazol-4-yl)glycerol 3-phosphate. N-(5'-Phospho-D-1'-ribulosylformimino)-5-amino-1-(5''-phospho-D-ribosyl)-4-imidazolecarboxamide + L-Glutamine <=> D-erythro-1-(Imidazol-4-yl)glycerol 3-phosphate + 1-(5'-Phosphoribosyl)-5-amino-4-imidazolecarboxamide + L-Glutamate (R04558, EC 4.3.2.10). Catalysed by imidazole glycerol-phosphate synthase subunit HisF: SHJGH_3290; imidazole glycerol-phosphate synthase subunit HisH: SHJGH_3293.
6) D-erythro-1-(Imidazol-4-yl)glycerol 3-phosphate <=> 3-(Imidazol-4-yl)-2-oxopropyl phosphate. D-erythro-1-(Imidazol-4-yl)glycerol 3-phosphate <=> 3-(Imidazol-4-yl)-2-oxopropyl phosphate + H2O (R03457, EC 4.2.1.19). Catalysed by imidazoleglycerol-phosphate dehydratase: SHJGH_3295.
7) 3-(Imidazol-4-yl)-2-oxopropyl phosphate <=> L-Histidinol phosphate. L-Histidinol phosphate + 2-Oxoglutarate <=> 3-(Imidazol-4-yl)-2-oxopropyl phosphate + L-Glutamate (R03243, EC 2.6.1.9). Catalysed by histidinol-phosphate aminotransferase: SHJGH_3083, SHJGH_3296, SHJGH_4896.
8) L-Histidinol phosphate <=> L-Histidinol. L-Histidinol phosphate + H2O <=> L-Histidinol + Orthophosphate (R03013, EC 3.1.3.15). Catalysed by histidinol-phosphatase: SHJGH_6079.
9) L-Histidinol <=> L-Histidinal. L-Histidinol + NAD+ <=> L-Histidinal + NADH + H+ (R03012, EC 1.1.1.23). Catalysed by histidinol dehydrogenase: SHJGH_3297.
10) L-Histidinal <=> L-Histidine. L-Histidinal + H2O + NAD+ <=> L-Histidine + NADH + H+ (R01163, EC 1.1.1.23). Catalysed by histidinol dehydrogenase: SHJGH_3297.

## C5 isoprenoid biosynthesis, non-mevalonate pathway (module M00096, complete in this genome)
1) D-Glyceraldehyde 3-phosphate + Pyruvate <=> 1-Deoxy-D-xylulose 5-phosphate. Pyruvate + D-Glyceraldehyde 3-phosphate <=> 1-Deoxy-D-xylulose 5-phosphate + CO2 (R05636, EC 2.2.1.7). Catalysed by 1-deoxy-D-xylulose-5-phosphate synthase: SHJGH_6845, SHJGH_7419.
2) 1-Deoxy-D-xylulose 5-phosphate <=> 2-C-Methyl-D-erythritol 4-phosphate. 2-C-Methyl-D-erythritol 4-phosphate + NADP+ <=> 1-Deoxy-D-xylulose 5-phosphate + NADPH + H+ (R05688, EC 1.1.1.267). Catalysed by 1-deoxy-D-xylulose-5-phosphate reductoisomerase: SHJGH_6543.
3) 2-C-Methyl-D-erythritol 4-phosphate <=> 4-(Cytidine 5'-diphospho)-2-C-methyl-D-erythritol. 2-C-Methyl-D-erythritol 4-phosphate + CTP <=> 4-(Cytidine 5'-diphospho)-2-C-methyl-D-erythritol + Diphosphate (R05633, EC 2.7.7.60). Catalysed by 2-C-methyl-D-erythritol 4-phosphate cytidylyltransferase: SHJGH_4622.
4) 4-(Cytidine 5'-diphospho)-2-C-methyl-D-erythritol <=> 2-Phospho-4-(cytidine 5'-diphospho)-2-C-methyl-D-erythritol. 4-(Cytidine 5'-diphospho)-2-C-methyl-D-erythritol + ATP <=> 2-Phospho-4-(cytidine 5'-diphospho)-2-C-methyl-D-erythritol + ADP (R05634, EC 2.7.1.148). Catalysed by 4-diphosphocytidyl-2-C-methyl-D-erythritol kinase: SHJGH_4381.
5) 2-Phospho-4-(cytidine 5'-diphospho)-2-C-methyl-D-erythritol <=> 2-C-Methyl-D-erythritol 2,4-cyclodiphosphate. 2-Phospho-4-(cytidine 5'-diphospho)-2-C-methyl-D-erythritol <=> 2-C-Methyl-D-erythritol 2,4-cyclodiphosphate + CMP (R05637, EC 4.6.1.12). Catalysed by 2-C-methyl-D-erythritol 2,4-cyclodiphosphate synthase: SHJGH_4621.
6) 2-C-Methyl-D-erythritol 2,4-cyclodiphosphate <=> 1-Hydroxy-2-methyl-2-butenyl 4-diphosphate. 2-C-Methyl-D-erythritol 2,4-cyclodiphosphate + 2 Reduced ferredoxin <=> 1-Hydroxy-2-methyl-2-butenyl 4-diphosphate + H2O + 2 Oxidized ferredoxin (R08689, EC 1.17.7.1). Catalysed by (E)-4-hydroxy-3-methylbut-2-enyl-diphosphate synthase: SHJGH_6545, SHJGH_7418. Alternatively: 1-Hydroxy-2-methyl-2-butenyl 4-diphosphate + H2O + Oxidized flavodoxin <=> 2-C-Methyl-D-erythritol 2,4-cyclodiphosphate + Reduced flavodoxin (R10859, EC 1.17.7.3). Catalysed by (E)-4-hydroxy-3-methylbut-2-enyl-diphosphate synthase: SHJGH_6545, SHJGH_7418.
7) 1-Hydroxy-2-methyl-2-butenyl 4-diphosphate <=> Isopentenyl diphosphate. 1-Hydroxy-2-methyl-2-butenyl 4-diphosphate + 2 Reduced ferredoxin + 2 H+ <=> Isopentenyl diphosphate + 2 Oxidized ferredoxin + H2O (R05884, EC 1.17.7.4). Catalysed by 4-hydroxy-3-methylbut-2-en-1-yl diphosphate reductase: SHJGH_5912.
8) Isopentenyl diphosphate <=> Dimethylallyl diphosphate (R01123, EC 5.3.3.2). Catalysed by isopentenyl-diphosphate Delta-isomerase: SHJGH_7401.

## Type II polyketide backbone biosynthesis, acyl-CoA + malonyl-CoA => polyketide (module M00778, complete in this genome)
1) Malonyl-CoA <=> 3,5,7,9,11,13,15-Heptaoxo-hexadecanoyl-[acp]. 8 Malonyl-CoA + Acyl-carrier protein <=> 3,5,7,9,11,13,15-Heptaoxo-hexadecanoyl-[acp] + 8 CO2 + 8 CoA (R09258, EC 2.3.1.-). Catalysed by minimal PKS ketosynthase (KS/KS alpha): SHJGH_1024; minimal PKS chain-length factor (CLF/KS beta): SHJGH_1023; minimal PKS acyl carrier protein: SHJGH_1022.
2) 3,5,7,9,11,13,15-Heptaoxo-hexadecanoyl-[acp] <=> 7,9,12-Octaketide intermediate 1 (R09259). Catalysed by minimal PKS ketosynthase (KS/KS alpha): SHJGH_1024; minimal PKS chain-length factor (CLF/KS beta): SHJGH_1023; minimal PKS acyl carrier protein: SHJGH_1022.
3) 7,9,12-Octaketide intermediate 1 <=> 7,9,12-Octaketide intermediate 2. Reaction R09262. No gene is listed for this step.
4) 7,9,12-Octaketide intermediate 2 <=> 7,9,12-Octaketide intermediate 3. 7,9,12-Octaketide intermediate 2 <=> 7,9,12-Octaketide intermediate 3 + 2 H2O (R09265, EC 4.2.1.-). Catalysed by aromatase: SHJGH_1032.
5) 7,9,12-Octaketide intermediate 3 <=> Octaketide bicyclic intermediate. Reaction R09305. No gene is listed for this step.
6) From the substrate of step 1: Malonamoyl-[acyl-carrier protein] + Malonyl-CoA <=> 18-Carbamoyl-3,5,7,9,11,13,15,17-octaoxooctadecanoyl-[acp]. Malonamoyl-[acyl-carrier protein] + 8 Malonyl-CoA <=> 18-Carbamoyl-3,5,7,9,11,13,15,17-octaoxooctadecanoyl-[acp] + 8 CO2 + 8 CoA (R11516, EC 2.3.1.260). Catalysed by minimal PKS ketosynthase (KS/KS alpha): SHJGH_1024; minimal PKS chain-length factor (CLF/KS beta): SHJGH_1023; minimal PKS acyl carrier protein: SHJGH_1022.
7) 18-Carbamoyl-3,5,7,9,11,13,15,17-octaoxooctadecanoyl-[acp] <=> C-9 Reduced nonaketamide. Reaction R06642. No gene is listed for this step.
8) C-9 Reduced nonaketamide <=> Nonaketamide monocyclic intermediate. Reaction R09187. No gene is listed for this step.
9) Nonaketamide monocyclic intermediate <=> Nonaketamide tricyclic intermediate (R09188). Catalysed by cyclase: SHJGH_1026.
10) From the substrate of step 6: Malonyl-CoA <=> 3,5,7,9,11,13,15,17,19-Nonaoxo-eicosanoyl-[acp]. 10 Malonyl-CoA + Acyl-carrier protein <=> 3,5,7,9,11,13,15,17,19-Nonaoxo-eicosanoyl-[acp] + 10 CO2 + 10 CoA (R06643, EC 2.3.1.235, 2.3.1.-). Catalysed by minimal PKS ketosynthase (KS/KS alpha): SHJGH_1024; minimal PKS chain-length factor (CLF/KS beta): SHJGH_1023; minimal PKS acyl carrier protein: SHJGH_1022.
11) 3,5,7,9,11,13,15,17,19-Nonaoxo-eicosanoyl-[acp] => 7,9,12-Decaketide intermediate 1. Reaction R09260. No gene is listed for this step.
12) 7,9,12-Decaketide intermediate 1 <=> 7,9,12-Decaketide intermediate 2. Reaction R09263. No gene is listed for this step.
13) 7,9,12-Decaketide intermediate 2 <=> 7,9,12-Decaketide intermediate 3. Reaction R09266. No gene is listed for this step.
14) 7,9,12-Decaketide intermediate 3 <=> Deoxynogalonate (R09325). Catalysed by cyclase: SHJGH_1026.
15) From the product of step 10: 3,5,7,9,11,13,15,17,19-Nonaoxo-eicosanoyl-[acp] <=> 7,12-Decaketide intermediate 1. 3,5,7,9,11,13,15,17,19-Nonaoxo-eicosanoyl-[acp] <=> 7,12-Decaketide intermediate 1 + H2O (R09268, EC 4.2.1.-). Catalysed by C7-C12 aromatase (ARO/CYC): SHJGH_1037.
16) 7,12-Decaketide intermediate 1 <=> Decaketide tricyclic intermediate (R09350). Catalysed by cyclase: SHJGH_1026.
17) From the product of step 10: 3,5,7,9,11,13,15,17,19-Nonaoxo-eicosanoyl-[acp] <=> 9,14-Decaketide intermediate 1. Reaction R09269. No gene is listed for this step.

## Siroheme biosynthesis, glutamyl-tRNA => siroheme (module M00846, complete in this genome)
1) L-Glutamyl-tRNA(Glu) <=> (S)-4-Amino-5-oxopentanoate. L-Glutamyl-tRNA(Glu) + NADPH + H+ <=> (S)-4-Amino-5-oxopentanoate + tRNA(Glu) + NADP+ (R04109, EC 1.2.1.70). Catalysed by glutamyl-tRNA reductase: SHJGH_5367.
2) (S)-4-Amino-5-oxopentanoate <=> 5-Aminolevulinate. 5-Aminolevulinate <=> (S)-4-Amino-5-oxopentanoate (R02272, EC 5.4.3.8). Catalysed by glutamate-1-semialdehyde 2,1-aminomutase: SHJGH_1815, SHJGH_5420, SHJGH_6747.
3) 5-Aminolevulinate <=> Porphobilinogen. 2 5-Aminolevulinate <=> Porphobilinogen + 2 H2O (R00036, EC 4.2.1.24). Catalysed by porphobilinogen synthase: SHJGH_5370.
4) Porphobilinogen <=> Hydroxymethylbilane. 4 Porphobilinogen + H2O <=> Hydroxymethylbilane + 4 Ammonia (R00084, EC 2.5.1.61). Catalysed by hydroxymethylbilane synthase: SHJGH_1852, SHJGH_5368.
5) Hydroxymethylbilane <=> Uroporphyrinogen III. Hydroxymethylbilane <=> Uroporphyrinogen III + H2O (R03165, EC 4.2.1.75). Catalysed by uroporphyrinogen-III synthase: SHJGH_4193; uroporphyrinogen III methyltransferase / synthase: SHJGH_5369.
6) Uroporphyrinogen III <=> Precorrin 2. 2 S-Adenosyl-L-methionine + Uroporphyrinogen III <=> 2 S-Adenosyl-L-homocysteine + Precorrin 2 (R03194, EC 2.1.1.107). Catalysed by uroporphyrin-III C-methyltransferase / precorrin-2 dehydrogenase / sirohydrochlorin ferrochelatase: SHJGH_2738; uroporphyrinogen III methyltransferase / synthase: SHJGH_5369.
7) Precorrin 2 <=> Sirohydrochlorin. Precorrin 2 + NAD+ <=> Sirohydrochlorin + NADH + H+ (R03947, EC 1.3.1.76). Catalysed by uroporphyrin-III C-methyltransferase / precorrin-2 dehydrogenase / sirohydrochlorin ferrochelatase: SHJGH_2738.
8) Sirohydrochlorin <=> Siroheme. Siroheme + 2 H+ <=> Fe2+ + Sirohydrochlorin (R02864, EC 4.99.1.4). Catalysed by uroporphyrin-III C-methyltransferase / precorrin-2 dehydrogenase / sirohydrochlorin ferrochelatase: SHJGH_2738.

## Validamycin A biosynthesis, sedoheptulopyranose-7P => validamycin A (module M00815, complete in this genome)
1) alpha-D-Sedoheptulopyranose 7-phosphate <=> 2-epi-5-epi-Valiolone. alpha-D-Sedoheptulopyranose 7-phosphate <=> 2-epi-5-epi-Valiolone + Orthophosphate (R10937, EC 4.2.3.152). Catalysed by 2-epi-5-epi-valiolone synthase: SHJGH_0110.
2) 2-epi-5-epi-Valiolone <=> 5-epi-Valiolone (R11079, EC 5.1.3.33). Catalysed by 2-epi-5-epi-valiolone epimerase: SHJGH_0113.
3) 5-epi-Valiolone <=> Valienone. 5-epi-Valiolone <=> Valienone + H2O (R11233, EC 4.2.1.-). Catalysed by 5-epi-valiolone dehydratase: SHJGH_0109.
4) Valienone <=> Valienone 7-phosphate. Valienone + ATP <=> Valienone 7-phosphate + ADP (R11234, EC 2.7.1.214). Catalysed by C7-cyclitol 7-kinase: SHJGH_0112.
5) Valienone 7-phosphate <=> Validone 7-phosphate (R11236). Catalysed by cyclitol reductase: SHJGH_0106.
6) Validone 7-phosphate <=> Validamine 7-phosphate (R11238). Catalysed by validone 7-phosphate aminotransferase: SHJGH_0107.
7) New starting compound: Validoxylamine A 7'-phosphate <=> Validoxylamine A. Validoxylamine A 7'-phosphate + H2O <=> Validoxylamine A + Orthophosphate (R11240, EC 3.1.3.101). Catalysed by validoxylamine A 7'-phosphate phosphatase: SHJGH_0105.
8) Validoxylamine A <=> Validamycin A. Validoxylamine A + UDP-glucose <=> Validamycin A + UDP (R11241, EC 2.4.1.338). Catalysed by validoxylamine A glucosyltransferase: SHJGH_0116.

## Threonine biosynthesis, aspartate => homoserine => threonine (module M00018, complete in this genome)
1) L-Aspartate <=> 4-Phospho-L-aspartate. ATP + L-Aspartate <=> ADP + 4-Phospho-L-aspartate (R00480, EC 2.7.2.4). Catalysed by aspartate kinase: SHJGH_5173.
2) 4-Phospho-L-aspartate <=> L-Aspartate 4-semialdehyde. L-Aspartate 4-semialdehyde + Orthophosphate + NADP+ <=> 4-Phospho-L-aspartate + NADPH + H+ (R02291, EC 1.2.1.11). Catalysed by aspartate-semialdehyde dehydrogenase: SHJGH_3907, SHJGH_5174.
3) L-Aspartate 4-semialdehyde <=> L-Homoserine. L-Homoserine + NAD+ <=> L-Aspartate 4-semialdehyde + NADH + H+ (R01773, EC 1.1.1.3). Catalysed by homoserine dehydrogenase: SHJGH_6196. Alternatively: L-Homoserine + NADP+ <=> L-Aspartate 4-semialdehyde + NADPH + H+ (R01775, EC 1.1.1.3). Catalysed by homoserine dehydrogenase: SHJGH_6196.
4) L-Homoserine <=> O-Phospho-L-homoserine. ATP + L-Homoserine <=> ADP + O-Phospho-L-homoserine (R01771, EC 2.7.1.39). Catalysed by homoserine kinase: SHJGH_6198.
5) O-Phospho-L-homoserine <=> L-Threonine. O-Phospho-L-homoserine + H2O <=> L-Threonine + Orthophosphate (R01466, EC 4.2.3.1). Catalysed by threonine synthase: SHJGH_4588, SHJGH_6197.

## Lycopene biosynthesis, geranylgeranyl-PP => lycopene (module M00097, complete in this genome)
1) Geranylgeranyl diphosphate <=> Prephytoene diphosphate. 2 Geranylgeranyl diphosphate <=> Diphosphate + Prephytoene diphosphate (R02065, EC 2.5.1.32). Catalysed by 15-cis-phytoene synthase: SHJGH_0657, SHJGH_0723, SHJGH_1443, SHJGH_7412.
2) Prephytoene diphosphate <=> 15-cis-Phytoene. Prephytoene diphosphate <=> Diphosphate + 15-cis-Phytoene (R04218, EC 2.5.1.32). Catalysed by 15-cis-phytoene synthase: SHJGH_0657, SHJGH_0723, SHJGH_1443, SHJGH_7412.
3) 15-cis-Phytoene <=> 15,9'-dicis-Phytofluene. Reaction R09653. No gene is listed for this step.
4) 15,9'-dicis-Phytofluene <=> 9,15,9'-tricis-zeta-Carotene. Reaction R09654. No gene is listed for this step.
5) 9,15,9'-tricis-zeta-Carotene <=> 9,9'-dicis-zeta-Carotene. Reaction R09655. No gene is listed for this step.
6) 9,9'-dicis-zeta-Carotene <=> 7,9,9'-tricis-Neurosporene. Reaction R09656. No gene is listed for this step.
7) 7,9,9'-tricis-Neurosporene <=> 7,9,7',9'-tetracis-Lycopene. Reaction R09658. No gene is listed for this step.
8) 7,9,7',9'-tetracis-Lycopene <=> Lycopene. Reaction R07512. No gene is listed for this step.
9) From the product of step 2: 15-cis-Phytoene <=> all-trans-Phytofluene. 15-cis-Phytoene + Acceptor <=> all-trans-Phytofluene + Reduced acceptor (R09692, EC 1.3.99.28, 1.3.99.29, 1.3.99.31). Catalysed by phytoene desaturase: SHJGH_1442.
10) all-trans-Phytofluene <=> all-trans-zeta-Carotene. all-trans-Phytofluene + Acceptor <=> all-trans-zeta-Carotene + Reduced acceptor (R04787, EC 1.3.99.28, 1.3.99.29, 1.3.99.31). Catalysed by phytoene desaturase: SHJGH_1442.
11) all-trans-zeta-Carotene <=> all-trans-Neurosporene. all-trans-zeta-Carotene + Reduced acceptor + Oxygen <=> all-trans-Neurosporene + 2 H2O + Acceptor (R04798, EC 1.3.99.26, 1.3.99.28, 1.3.99.31). Catalysed by phytoene desaturase: SHJGH_1442.
12) all-trans-Neurosporene <=> Lycopene. all-trans-Neurosporene + Reduced acceptor + Oxygen <=> Lycopene + Acceptor + 2 H2O (R04800, EC 1.3.99.26, 1.3.99.31). Catalysed by phytoene desaturase: SHJGH_1442.

## Ornithine-ammonia cycle (module M00978, complete in this genome)
1) Ammonia <=> L-Glutamine. ATP + L-Glutamate + Ammonia <=> ADP + Orthophosphate + L-Glutamine (R00253, EC 6.3.1.2). Catalysed by glutamine synthetase: SHJGH_1554, SHJGH_2814, SHJGH_3452, SHJGH_3467, SHJGH_3495, SHJGH_7447.
2) L-Glutamine <=> Carbamoyl phosphate. 2 ATP + L-Glutamine + HCO3- + H2O <=> 2 ADP + Orthophosphate + L-Glutamate + Carbamoyl phosphate (R00575, EC 6.3.5.5). Catalysed by carbamoyl-phosphate synthase large subunit: SHJGH_2672; carbamoyl-phosphate synthase small subunit: SHJGH_2673.
3) Carbamoyl phosphate <=> L-Citrulline. Carbamoyl phosphate + L-Ornithine <=> Orthophosphate + L-Citrulline (R01398, EC 2.1.3.3). Catalysed by ornithine carbamoyltransferase: SHJGH_1326, SHJGH_6798.
4) L-Citrulline <=> N-(L-Arginino)succinate. ATP + L-Citrulline + L-Aspartate <=> AMP + Diphosphate + N-(L-Arginino)succinate (R01954, EC 6.3.4.5). Catalysed by argininosuccinate synthase: SHJGH_2760.
5) N-(L-Arginino)succinate <=> L-Arginine. N-(L-Arginino)succinate <=> Fumarate + L-Arginine (R01086, EC 4.3.2.1). Catalysed by argininosuccinate lyase: SHJGH_0436, SHJGH_2759.
6) L-Arginine <=> CO2 + Ammonia. L-Arginine + 2 H2O <=> L-Ornithine + CO2 + 2 Ammonia (R13308, EC 3.5.3.27). Catalysed by arginine dihydrolase: SHJGH_2421, SHJGH_5935.

## Pantothenate biosynthesis, valine/L-aspartate => pantothenate (module M00119, complete in this genome)
1) L-Valine <=> 3-Methyl-2-oxobutanoic acid. Reaction R01214 (SHJGH_2731, SHJGH_6385), as in step 5 of module M00019.
2) 3-Methyl-2-oxobutanoic acid <=> 2-Dehydropantoate. 5,10-Methylenetetrahydrofolate + 3-Methyl-2-oxobutanoic acid + H2O <=> Tetrahydrofolate + 2-Dehydropantoate (R01226, EC 2.1.2.11). Catalysed by 3-methyl-2-oxobutanoate hydroxymethyltransferase: SHJGH_3510.
3) 2-Dehydropantoate <=> (R)-Pantoate. (R)-Pantoate + NADP+ <=> 2-Dehydropantoate + NADPH + H+ (R02472, EC 1.1.1.169). Catalysed by 2-dehydropantoate 2-reductase: SHJGH_3611, SHJGH_6935, SHJGH_7278.
4) New starting compound: L-Aspartate <=> beta-Alanine. L-Aspartate <=> beta-Alanine + CO2 (R00489, EC 4.1.1.11, 4.1.1.15). Catalysed by aspartate 1-decarboxylase: SHJGH_7594; glutamate decarboxylase: SHJGH_5285; tyrosine decarboxylase / aspartate 1-decarboxylase: SHJGH_8247.
5) (R)-Pantoate + beta-Alanine <=> Pantothenate. ATP + (R)-Pantoate + beta-Alanine <=> AMP + Diphosphate + Pantothenate (R02473, EC 6.3.2.1). Catalysed by pantoate--beta-alanine ligase: SHJGH_5318.

## Deferoxamine biosynthesis, lysine => deferoxamine E/B (module M01053, complete in this genome)
1) L-Lysine <=> Cadaverine. L-Lysine <=> Cadaverine + CO2 (R00462, EC 4.1.1.18). Catalysed by lysine decarboxylase: SHJGH_4048.
2) Cadaverine => N-Hydroxycadaverine. Cadaverine + FADH2 + Oxygen <=> N-Hydroxycadaverine + FAD + H2O (R13598, EC 1.14.13.-). Catalysed by putrescine/cadaverine/1,3-diaminopropane N-hydroxylase: SHJGH_3255, SHJGH_4049.
3) N-Hydroxycadaverine => N1-Hydroxy-N1-succinylcadaverine. N-Hydroxycadaverine + Succinyl-CoA <=> N1-Hydroxy-N1-succinylcadaverine + CoA (R13599, EC 2.3.1.-). Catalysed by hydroxycadaverine acyltransferase: SHJGH_4050.
4) N1-Hydroxy-N1-succinylcadaverine => Desferrioxamine G1. 3 N1-Hydroxy-N1-succinylcadaverine + ATP <=> Desferrioxamine G1 + Diphosphate + AMP + H2O (R13601, EC 6.3.2.-). Catalysed by desferrioxamine E synthetase: SHJGH_4051.
5) Desferrioxamine G1 => Desferrioxamine E. Desferrioxamine G1 + ATP <=> Desferrioxamine E + Diphosphate + AMP (R13602, EC 2.3.1.-). Catalysed by desferrioxamine E synthetase: SHJGH_4051.
6) From the product of step 2: N-Hydroxycadaverine => N-Hydroxy-N-acetylcadaverine. N-Hydroxycadaverine + Acetyl-CoA <=> N-Hydroxy-N-acetylcadaverine + CoA (R13600). Catalysed by hydroxycadaverine acyltransferase: SHJGH_4050.
7) N-Hydroxy-N-acetylcadaverine + N1-Hydroxy-N1-succinylcadaverine => Deferoxamine. Reaction R13603. No gene is listed for this step.

## Leucine biosynthesis, 2-oxoisovalerate => 2-oxoisocaproate (module M00432, complete in this genome)
1) 3-Methyl-2-oxobutanoic acid + Acetyl-CoA <=> alpha-Isopropylmalate. alpha-Isopropylmalate + CoA <=> Acetyl-CoA + 3-Methyl-2-oxobutanoic acid + H2O (R01213, EC 2.3.3.13). Catalysed by 2-isopropylmalate synthase: SHJGH_3781, SHJGH_6309, SHJGH_6392.
2) alpha-Isopropylmalate <=> (2R,3S)-3-Isopropylmalate. alpha-Isopropylmalate <=> 2-Isopropylmaleate + H2O (R03968, EC 4.2.1.33). Catalysed by 3-isopropylmalate/(R)-2-methylmalate dehydratase large subunit: SHJGH_6424; 3-isopropylmalate/(R)-2-methylmalate dehydratase small subunit: SHJGH_6425. Then: (2R,3S)-3-Isopropylmalate <=> 2-Isopropylmaleate + H2O (R04001, EC 4.2.1.33). Catalysed by 3-isopropylmalate/(R)-2-methylmalate dehydratase large subunit: SHJGH_6424; 3-isopropylmalate/(R)-2-methylmalate dehydratase small subunit: SHJGH_6425.
3) (2R,3S)-3-Isopropylmalate => 4-Methyl-2-oxopentanoate. (2R,3S)-3-Isopropylmalate + NAD+ <=> (2S)-2-Isopropyl-3-oxosuccinate + NADH + H+ (R04426, EC 1.1.1.85). Catalysed by 3-isopropylmalate dehydrogenase: SHJGH_6384. Then: 4-Methyl-2-oxopentanoate + CO2 <=> (2S)-2-Isopropyl-3-oxosuccinate (R01652). Non-enzymatic.

## C10-C20 isoprenoid biosynthesis, bacteria (module M00364, complete in this genome)
1) Dimethylallyl diphosphate + Isopentenyl diphosphate <=> Geranyl diphosphate. Dimethylallyl diphosphate + Isopentenyl diphosphate <=> Diphosphate + Geranyl diphosphate (R01658, EC 2.5.1.1). Catalysed by geranylgeranyl diphosphate synthase, type I: SHJGH_1441, SHJGH_1910, SHJGH_6124, SHJGH_7414; geranylgeranyl diphosphate synthase, type II: SHJGH_5117.
2) Geranyl diphosphate + Isopentenyl diphosphate <=> trans,trans-Farnesyl diphosphate. Geranyl diphosphate + Isopentenyl diphosphate <=> Diphosphate + trans,trans-Farnesyl diphosphate (R02003, EC 2.5.1.10). Catalysed by geranylgeranyl diphosphate synthase, type I: SHJGH_1441, SHJGH_1910, SHJGH_6124, SHJGH_7414; geranylgeranyl diphosphate synthase, type II: SHJGH_5117.
3) trans,trans-Farnesyl diphosphate + Isopentenyl diphosphate <=> Geranylgeranyl diphosphate. trans,trans-Farnesyl diphosphate + Isopentenyl diphosphate <=> Diphosphate + Geranylgeranyl diphosphate (R02061, EC 2.5.1.29). Catalysed by geranylgeranyl diphosphate synthase, type I: SHJGH_1441, SHJGH_1910, SHJGH_6124, SHJGH_7414; geranylgeranyl diphosphate synthase, type II: SHJGH_5117.

## Heme biosynthesis, plants and bacteria, glutamate => heme (module M00121, partly present)
1) L-Glutamate <=> L-Glutamyl-tRNA(Glu). tRNA(Glu) + L-Glutamate + ATP <=> L-Glutamyl-tRNA(Glu) + Diphosphate + AMP (R05578, EC 6.1.1.17). Catalysed by glutamyl-tRNA synthetase: SHJGH_6418.
2) L-Glutamyl-tRNA(Glu) <=> (S)-4-Amino-5-oxopentanoate. Reaction R04109 (SHJGH_5367), as in step 1 of module M00846.
3) (S)-4-Amino-5-oxopentanoate <=> 5-Aminolevulinate. Reaction R02272 (SHJGH_1815, SHJGH_5420, SHJGH_6747), as in step 2 of module M00846.
4) 5-Aminolevulinate <=> Porphobilinogen. Reaction R00036 (SHJGH_5370), as in step 3 of module M00846.
5) Porphobilinogen <=> Hydroxymethylbilane. Reaction R00084 (SHJGH_1852, SHJGH_5368), as in step 4 of module M00846.
6) Hydroxymethylbilane <=> Uroporphyrinogen III. Reaction R03165 (SHJGH_4193, SHJGH_5369), as in step 5 of module M00846.
7) Uroporphyrinogen III <=> Coproporphyrinogen III. Uroporphyrinogen III <=> Coproporphyrinogen III + 4 CO2 (R03197, EC 4.1.1.37). Catalysed by uroporphyrinogen decarboxylase: SHJGH_6856.
8) Coproporphyrinogen III <=> Protoporphyrinogen IX. Reaction R03220 or R06895. No gene is listed for this step.
9) Protoporphyrinogen IX <=> Protoporphyrin. Protoporphyrinogen IX + 3 Oxygen <=> Protoporphyrin + 3 Hydrogen peroxide (R03222, EC 1.3.3.4). Catalysed by protoporphyrinogen/coproporphyrinogen III oxidase: SHJGH_6861.
10) Protoporphyrin <=> Heme. Protoporphyrin + Fe2+ <=> Heme + 2 H+ (R00310, EC 4.98.1.1). Catalysed by protoporphyrin/coproporphyrin ferrochelatase: SHJGH_6717.

## Lysine biosynthesis, DAP aminotransferase pathway, aspartate => lysine (module M00527, partly present)
1) L-Aspartate <=> 4-Phospho-L-aspartate. Reaction R00480 (SHJGH_5173), as in step 1 of module M00018.
2) 4-Phospho-L-aspartate <=> L-Aspartate 4-semialdehyde. Reaction R02291 (SHJGH_3907, SHJGH_5174), as in step 2 of module M00018.
3) L-Aspartate 4-semialdehyde <=> (2S,4S)-4-Hydroxy-2,3,4,5-tetrahydrodipicolinate. L-Aspartate 4-semialdehyde + Pyruvate <=> (2S,4S)-4-Hydroxy-2,3,4,5-tetrahydrodipicolinate + H2O (R10147, EC 4.3.3.7). Catalysed by 4-hydroxy-tetrahydrodipicolinate synthase: SHJGH_3128, SHJGH_3777, SHJGH_6591.
